A KEGG organism pathway
Organism: Nostoc sp. PCC 7524 (Prokaryotes > Bacteria > Cyanobacteriota > Nostoc)
Derived from the reference map by orthology, which does not show that the pathway is active here.

[Genes]
Nos7524_4721: transcription-repair coupling factor Mfd [K03723; EC 5.6.2.4]
Nos7524_4122: excinuclease ABC, A subunit [K03701]
Nos7524_2956: Excinuclease ABC subunit B [K03702]
Nos7524_1806: Excinuclease ABC subunit C [K03703]
Nos7524_1003: ATP-dependent DNA helicase PcrA [K03657; EC 5.6.2.4]
Nos7524_3064: DNA/RNA helicase, superfamily I [K03657; EC 5.6.2.4]
Nos7524_0537: DNA polymerase I [K02335; EC 2.7.7.7]
Nos7524_2292: DNA ligase, NAD-dependent [K01972; EC 6.5.1.2]

Name of this pathway: Nucleotide excision repair - Nostoc sp. PCC 7524
KEGG pathway nop03420
Class: Genetic Information Processing > Replication and repair
